filtered-Reactions.tbl (DriesClose/Validation-PaRMMoSaHN): pyrimidine deoxyribonucleotides biosynthesis from CTP
Organism: an organism or community that the file does not name
32 reactions and 22 genes.

- H2O + ATP => Phosphate + H+ + ADP in the cytosol. ATP phosphohydrolase (protein-secreting) (EC 7.1.2.2, 3.6.3.14), encoded by (EABAIN_09625 and EABAIN_09635) or EABAIN_01505 or EABAIN_01510 or EABAIN_01770 or EABAIN_01775 or EABAIN_03870 or EABAIN_03895 or EABAIN_05365 or EABAIN_05520 or EABAIN_06840 or EABAIN_06845 or EABAIN_09280 or EABAIN_09285 or EABAIN_09605 or EABAIN_09790.
- H2O + UDP => Phosphate + 2 H+ + UMP in the cytosol. UDP phosphohydrolase (EC 3.6.1.6), encoded by EABAIN_05520.
- H2O + UTP => Phosphate + H+ + UDP in the cytosol. UTP phosphohydrolase (EC 3.6.1.15), encoded by EABAIN_05520.
- H2O + GDP => Phosphate + 2 H+ + GMP in the cytosol. GDP phosphohydrolase (EC 3.6.1.6), encoded by EABAIN_05520.
- H2O + GTP => Phosphate + H+ + GDP in the cytosol. GTP phosphohydrolase (vesicle-releasing) (EC 3.6.1.15), encoded by EABAIN_05520.
- H2O + CTP => Phosphate + H+ + CDP in the cytosol. CTP phosphohydrolase (EC 3.6.1.15), encoded by EABAIN_05520.
- H2O + CDP => Phosphate + 2 H+ + CMP in the cytosol. CDP phosphohydrolase (EC 3.6.1.6), encoded by EABAIN_05520.
- CDP + trdrd => H2O + dCDP + trdox in the cytosol. 2'-Deoxycytidine diphosphate:oxidized-thioredoxin 2'-oxidoreductase (EC 1.17.4.1), encoded by EABAIN_05545 and EABAIN_05550.
- H2O + dCDP => Phosphate + 2 H+ + dCMP in the cytosol. dCDP nucleotidohydrolase (EC 3.6.1.6), encoded by EABAIN_05520.
- H2O + H+ + dCMP => NH3 + dUMP in the cytosol. dCMP aminohydrolase (EC 3.5.4.12), encoded by EABAIN_06080.
- H+ + ATP + dUMP <=> ADP + dUDP in the cytosol. ATP:dUMP phosphotransferase (EC 2.7.4.12, 2.7.4.13, 2.7.4.9), encoded by EABAIN_02195.
- 5-10-Methylenetetrahydrofolate + dUMP => Dihydrofolate + dTMP in the cytosol. 5,10-Methylenetetrahydrofolate:dUMP C-methyltransferase (EC 2.1.1.45), encoded by EABAIN_07955.
- H+ + ATP + dTMP <=> ADP + dTDP in the cytosol. ATP:dTMP phosphotransferase (EC 2.7.4.12, 2.7.4.13, 2.7.4.9), encoded by EABAIN_02195 or EABAIN_10615.
- H2O + dTDP => Phosphate + 2 H+ + dTMP in the cytosol. dTDP phosphohydrolase (EC 3.6.1.6), encoded by EABAIN_05520.
- 5-10-Methylenetetrahydrofolate + dUMP + FMNH2 <=> H+ + FMN + Tetrahydrofolate + dTMP in the cytosol. TMDSf (EC 2.1.1.45), encoded by EABAIN_07955.
- H2O + trdox + 2'-Deoxyribonucleoside diphosphate <=> trdrd + Ribonucleoside diphosphate in the cytosol. 2'-Deoxyribonucleoside diphosphate:oxidized-thioredoxin 2'-oxidoreductase (EC 1.17.4.1), encoded by EABAIN_05545 and EABAIN_05550.
- ADP + trdrd => H2O + dADP + trdox in the cytosol. 2'-Deoxyadenosine 5'-diphosphate:oxidized-thioredoxin 2'-oxidoreductase (EC 1.17.4.1), encoded by EABAIN_05545 and EABAIN_05550.
- GDP + trdrd => H2O + dGDP + trdox in the cytosol. 2'-Deoxyguanosine 5'-diphosphate:oxidized-thioredoxin 2'-oxidoreductase (EC 1.17.4.1), encoded by EABAIN_05545 and EABAIN_05550.
- H2O + dGDP => Phosphate + 2 H+ + dGMP in the cytosol. NDPase (EC 3.6.1.6), encoded by EABAIN_05520.
- UDP + trdrd => H2O + dUDP + trdox in the cytosol. 2'-Deoxyuridine 5'-diphosphate:oxidized-thioredoxin 2'-oxidoreductase (EC 1.17.4.1), encoded by EABAIN_05545 and EABAIN_05550.
- H2O + TPP => Phosphate + 2 H+ + Thiamine phosphate in the cytosol. Thiamin diphosphate phosphohydrolase (EC 3.6.1.15), encoded by EABAIN_05520.
- H2O + ITP => Phosphate + H+ + IDP in the cytosol. ITP phosphohydrolase (EC 3.6.1.15), encoded by EABAIN_05520.
- H2O + IDP => Phosphate + 2 H+ + IMP in the cytosol. IDP phosphohydrolase (EC 3.6.1.6), encoded by EABAIN_05520.
- H2O + NTP => Phosphate + H+ + NDP in the cytosol. NTP phosphohydrolase (EC 3.6.1.15), encoded by EABAIN_05520.
- H2O + dUTP => Phosphate + H+ + dUDP in the cytosol. dUTP nucleotidohydrolase (EC 3.6.1.15), encoded by EABAIN_05520.
- H2O + dITP => Phosphate + H+ + dIDP in the cytosol. nucleoside-triphosphatase (dITP) (EC 3.6.1.15), encoded by EABAIN_05520.
- H2O + XTP => Phosphate + H+ + XDP in the cytosol. nucleoside-triphosphatase (XTP) (EC 3.6.1.15), encoded by EABAIN_05520.
- H2O + dGTP => Phosphate + H+ + dGDP in the cytosol. nucleoside triphosphate phosphohydrolase (EC 3.6.1.15), encoded by EABAIN_05520.
- H2O + H+ + CMP => NH3 + UMP in the cytosol. dCMP deaminase (CMP) (EC 3.5.4.12), encoded by EABAIN_06080.
- H2O + dATP => Phosphate + H+ + dADP in the cytosol. nucleoside triphosphate phosphohydrolase (EC 3.6.1.15), encoded by EABAIN_05520.
- H2O + dCTP => Phosphate + H+ + dCDP in the cytosol. nucleoside triphosphate phosphohydrolase (EC 3.6.1.15), encoded by EABAIN_05520.
- H2O + TTP => Phosphate + H+ + dTDP in the cytosol. NUCLEOSIDE-TRIPHOSPHATASE-RXN (EC 3.6.1.15), encoded by EABAIN_05520.

Genes: EABAIN_09625, EABAIN_09635, EABAIN_01505, EABAIN_01510, EABAIN_01770, EABAIN_01775, EABAIN_03870, EABAIN_03895, EABAIN_05365, EABAIN_05520, EABAIN_06840, EABAIN_06845, EABAIN_09280, EABAIN_09285, EABAIN_09605, EABAIN_09790, EABAIN_06080, EABAIN_02195, EABAIN_10615, EABAIN_07955, EABAIN_05545, EABAIN_05550